Pyruvate Metabolism in Escherichia coli str. K-12 substr. MG1655
Subsystem of iML1515_updated (SchubertP/DeleteriousGenes), a genome-scale metabolic model of Escherichia coli str. K-12 substr. MG1655. It holds 10 reactions and 37 genes.

- Acetate + ATP + Coenzyme A => Acetyl-CoA + AMP + Diphosphate in the cytosol. Acetyl-CoA synthetase (EC 6.2.1.1), encoded by acs.
- Acetaldehyde + Coenzyme A + Nicotinamide adenine dinucleotide <=> Acetyl-CoA + H+ + Nicotinamide adenine dinucleotide - reduced in the cytosol. Acetaldehyde dehydrogenase (acetylating) (EC 1.2.1.10), encoded by mhpF or adhE.
- Acetyl-CoA + Phosphate <=> Acetyl phosphate + Coenzyme A in the cytosol. Phosphotransacetylase (EC 2.3.1.8), encoded by pta or eutD.
- Acetate + ATP <=> Acetyl phosphate + ADP in the cytosol. Acetate kinase (EC 2.7.2.1, 2.7.2.15), encoded by ackA or purT or tdcD.
- Coenzyme A + 2 Flavodoxin semi oxidized + Pyruvate <=> Acetyl-CoA + CO2 + 2 Flavodoxin reduced + H+ in the cytosol. Pyruvate synthase, encoded by (ydbK and fldA) or (ydbK and fldB).
- Ethanol + Nicotinamide adenine dinucleotide <=> Acetaldehyde + H+ + Nicotinamide adenine dinucleotide - reduced in the cytosol. Alcohol dehydrogenase (ethanol) (EC 1.1.1.1, 1.1.1.71), encoded by adhE or adhP.
- H+ + Oxaloacetate => CO2 + Pyruvate in the cytosol. Oxaloacetate decarboxylase (EC 1.1.1.38, 1.1.1.40, 4.1.1.3), encoded by eda.
- Coenzyme A + Pyruvate => Acetyl-CoA + Formate in the cytosol. Pyruvate formate lyase (EC 2.3.1.54), encoded by (pflA and pflB) or (pflA and tdcE) or (pflD and pflC) or (pflA and pflB and grcA).
- Formate + H+ => CO2 + Hydrogen in the cytosol. Formate-hydrogen lyase, encoded by (fdhF and hyfI and hyfG and hyfE and hyfB and hyfC and hyfF and hyfJ and hyfH and hyfD and hyfA) or (fdhF and hycD and hycC and hycB and hycF and hycE and hycG). Closed in the default model.
- D-Lactate + Nicotinamide adenine dinucleotide <=> H+ + Nicotinamide adenine dinucleotide - reduced + Pyruvate in the cytosol. D-lactate dehydrogenase (EC 1.1.1.28), encoded by ldhA.

Genes: mhpF, adhE, acs, pflA, pflB, tdcE, pflD, pflC, grcA, pta, eutD, ackA, purT, tdcD, adhP, eda, fdhF, hyfI, hyfG, hyfE, hyfB, hyfC, hyfF, hyfJ, hyfH, hyfD, hyfA, hycD, hycC, hycB, hycF, hycE, hycG, ldhA, ydbK, fldA, fldB